Pathway: Protein export - Arthrobacter alpinus R3.8
KEGG pathway aaq03060
Organism: Arthrobacter alpinus R3.8 (Prokaryotes > Bacteria > Actinomycetota > Arthrobacter)
Derived from the reference map by orthology, which does not show that the pathway is active here.
Class: Genetic Information Processing > Folding, sorting and degradation

Genes:
AOC05_12710: preprotein translocase subunit SecY [K03076]
AOC05_12910: preprotein translocase subunit SecE [K03073]
AOC05_06590: preprotein translocase subunit SecG [K03075]
AOC05_07655: preprotein translocase subunit SecD [K03072]
AOC05_07650: preprotein translocase subunit SecF [K03074]
AOC05_07660: hypothetical protein [K03210]
AOC05_15380: preprotein translocase YidC [K03217]
AOC05_13790: hypothetical protein [K03070; EC 7.4.2.8]
AOC05_10890: preprotein translocase subunit SecA [K03070; EC 7.4.2.8]
AOC05_09310: signal recognition particle [K03106; EC 3.6.5.4]
AOC05_09335: signal recognition particle-docking protein FtsY [K03110]
AOC05_07010: hypothetical protein [K03116]
AOC05_11725: preprotein translocase subunit TatA [K03117]
AOC05_07015: preprotein translocase subunit TatC [K03118]
AOC05_09255: signal peptidase [K03100; EC 3.4.21.89]
AOC05_09260: signal peptidase I [K03100; EC 3.4.21.89]
AOC05_04745: lipoprotein signal peptidase [K03101; EC 3.4.23.36]
AOC05_01195: signal peptidase I [K13280; EC 3.4.21.89]
AOC05_02910: hypothetical protein [K13280; EC 3.4.21.89]
